Metabolic pathways - Nonlabens sp. MIC269 (part 5 of 6)
KEGG pathway nom01100
Organism: Nonlabens sp. MIC269 (Prokaryotes > Bacteria > Bacteroidota > Nonlabens)
The steps and any description are KEGG's general ones. This genome's genes are matched to them by orthology.

Further reactions
* Hexadecanoyl-[acp] <=> Hexadecenoyl-[acyl-carrier protein]. Hexadecanoyl-[acp] + 2 Reduced ferredoxin + Oxygen + 2 H+ <=> Hexadecenoyl-[acyl-carrier protein] + 2 Oxidized ferredoxin + 2 H2O (R08161, EC 1.14.19.2). Catalysed by acyl-[acyl-carrier protein] desaturase: AAT17_08605.
* Acetoacetyl-CoA <=> Acetoacetate. Succinyl-CoA + Acetoacetate <=> Succinate + Acetoacetyl-CoA (R00410, EC 2.8.3.5). Catalysed by 3-oxoacid CoA-transferase subunit A: AAT17_07405; 3-oxoacid CoA-transferase subunit B: AAT17_06845.
* Acetoacetyl-CoA <=> (S)-3-Hydroxybutanoyl-CoA. (S)-3-Hydroxybutanoyl-CoA + NADP+ <=> Acetoacetyl-CoA + NADPH + H+ (R01976, EC 1.1.1.157). Catalysed by 3-hydroxybutyryl-CoA dehydrogenase: AAT17_01290, AAT17_10405.
* Propanoyl-CoA <=> 2-Methylacetoacetyl-CoA. Propanoyl-CoA + Acetyl-CoA <=> CoA + 2-Methylacetoacetyl-CoA (R00927, EC 2.3.1.16). Catalysed by acetyl-CoA acyltransferase: AAT17_02555.
* L-Glutamate <=> L-Glutamine. L-Glutamine + H2O <=> L-Glutamate + Ammonia (R00256, EC 6.3.5.5). Catalysed by carbamoyl-phosphate synthase large subunit: AAT17_03000; carbamoyl-phosphate synthase small subunit: AAT17_03890.
* 2-Oxoglutaramate <=> 2-Oxoglutarate. 2-Oxoglutaramate + H2O <=> 2-Oxoglutarate + Ammonia (R00269, EC 3.5.1.3). Catalysed by omega-amidase: AAT17_07700.
* L-Glutamate <=> D-Glutamate (R00260, EC 5.1.1.3). Catalysed by glutamate racemase: AAT17_06670.
* L-Glutamate <=> (S)-1-Pyrroline-5-carboxylate. (S)-1-Pyrroline-5-carboxylate + NAD+ + 2 H2O <=> L-Glutamate + NADH + H+ (R00707, EC 1.2.1.88). Catalysed by 1-pyrroline-5-carboxylate dehydrogenase: AAT17_05245.
* (4R)-4-Hydroxy-2-oxoglutarate <=> L-erythro-4-Hydroxyglutamate. L-erythro-4-Hydroxyglutamate + 2-Oxoglutarate <=> (4R)-4-Hydroxy-2-oxoglutarate + L-Glutamate (R05052, EC 2.6.1.1). Catalysed by aspartate aminotransferase: AAT17_04205, AAT17_05270.
* L-erythro-4-Hydroxyglutamate <=> L-1-Pyrroline-3-hydroxy-5-carboxylate. L-1-Pyrroline-3-hydroxy-5-carboxylate + NAD+ + 2 H2O <=> L-erythro-4-Hydroxyglutamate + NADH + H+ (R04444, EC 1.2.1.88). Catalysed by 1-pyrroline-5-carboxylate dehydrogenase: AAT17_05245.
* L-erythro-4-Hydroxyglutamate <=> L-1-Pyrroline-3-hydroxy-5-carboxylate. L-1-Pyrroline-3-hydroxy-5-carboxylate + NADP+ + 2 H2O <=> L-erythro-4-Hydroxyglutamate + NADPH + H+ (R04445, EC 1.2.1.88). Catalysed by 1-pyrroline-5-carboxylate dehydrogenase: AAT17_05245.
* L-erythro-4-Hydroxyglutamate <=> L-4-Hydroxyglutamate semialdehyde. L-erythro-4-Hydroxyglutamate + NADH + H+ <=> L-4-Hydroxyglutamate semialdehyde + NAD+ + H2O (R05051, EC 1.2.1.88). Catalysed by 1-pyrroline-5-carboxylate dehydrogenase: AAT17_05245.
* Glycine <=> L-2-Amino-3-oxobutanoic acid. Acetyl-CoA + Glycine <=> CoA + L-2-Amino-3-oxobutanoic acid (R00371, EC 2.3.1.29). Catalysed by glycine C-acetyltransferase: AAT17_00260, AAT17_08770.
* Glycine <=> L-Threonine. L-Threonine <=> Glycine + Acetaldehyde (R00751, EC 4.1.2.48). Catalysed by threonine aldolase: AAT17_01155.
* alpha-Aminopropiononitrile <=> Alanine. alpha-Aminopropiononitrile + 2 H2O <=> Alanine + Ammonia (R03542, EC 3.5.5.1). Catalysed by nitrilase: AAT17_09100.
* gamma-Amino-gamma-cyanobutanoate <=> Glutamate. gamma-Amino-gamma-cyanobutanoate + 2 H2O <=> Glutamate + Ammonia (R01887, EC 3.5.5.1). Catalysed by nitrilase: AAT17_09100.
* Acetate <=> Acetyl adenylate. ATP + Acetate <=> Diphosphate + Acetyl adenylate (R00316, EC 6.2.1.1). Catalysed by acetyl-CoA synthetase: AAT17_04335.
* Acetyl adenylate <=> Acetyl-CoA. Acetyl adenylate + CoA <=> AMP + Acetyl-CoA (R00236, EC 6.2.1.1). Catalysed by acetyl-CoA synthetase: AAT17_04335.
* Acetaldehyde <=> Acetate. Acetaldehyde + NAD+ + H2O <=> Acetate + NADH + H+ (R00710, EC 1.2.1.3). Catalysed by aldehyde dehydrogenase (NAD+): AAT17_00485, AAT17_04780.
* Acetaldehyde <=> Acetate. Acetaldehyde + NADP+ + H2O <=> Acetate + NADPH + H+ (R00711, EC 1.2.1.-). Catalysed by aldehyde dehydrogenase: AAT17_02240.
* alpha-D-Ribose 1,2-cyclic phosphate 5-phosphate <=> D-Ribose 1,5-bisphosphate. alpha-D-Ribose 1,2-cyclic phosphate 5-phosphate + H2O <=> D-Ribose 1,5-bisphosphate (R10205, EC 3.1.4.55). Catalysed by phosphoribosyl 1,2-cyclic phosphate phosphodiesterase: AAT17_12775.
* Pyruvate <=> Acetyl-CoA. Pyruvate + CoA + NAD+ <=> Acetyl-CoA + CO2 + NADH + H+ (R00209, EC 1.2.1.104). Catalysed by pyruvate dehydrogenase E1 component subunit alpha: AAT17_09255; pyruvate dehydrogenase E1 component subunit beta: AAT17_05425; dihydrolipoyl dehydrogenase: AAT17_02005, AAT17_10295; pyruvate dehydrogenase E2 component (dihydrolipoyllysine-residue acetyltransferase): AAT17_09260.
* Pyruvate <=> L-Cysteine. L-Cysteine + H2O <=> Hydrogen sulfide + Pyruvate + Ammonia (R00782, EC 4.4.1.13). Catalysed by cysteine-S-conjugate beta-lyase: AAT17_03035, AAT17_06485.
* L-Cystine <=> Thiocysteine. L-Cystine + H2O <=> Pyruvate + Ammonia + Thiocysteine (R02408, EC 4.4.1.13). Catalysed by cysteine-S-conjugate beta-lyase: AAT17_03035, AAT17_06485.
* L-Cysteate <=> 3-Sulfopyruvate. L-Cysteate + 2-Oxoglutarate <=> 3-Sulfopyruvate + L-Glutamate (R02433, EC 2.6.1.1). Catalysed by aspartate aminotransferase: AAT17_04205, AAT17_05270.
* D-Alanine <=> D-Alanyl-D-alanine. ATP + 2 D-Alanine <=> ADP + Orthophosphate + D-Alanyl-D-alanine (R01150, EC 6.3.2.4). Catalysed by D-alanine-D-alanine ligase: AAT17_04120.
* 3-Sulfinylpyruvate <=> 3-Sulfino-L-alanine. 3-Sulfino-L-alanine + 2-Oxoglutarate <=> 3-Sulfinylpyruvate + L-Glutamate (R02619, EC 2.6.1.1). Catalysed by aspartate aminotransferase: AAT17_04205, AAT17_05270.
* L-Cysteine + [Enzyme]-cysteine <=> [Enzyme]-S-sulfanylcysteine. [Enzyme]-cysteine + L-Cysteine <=> [Enzyme]-S-sulfanylcysteine + L-Alanine (R07460, EC 2.8.1.7). Catalysed by cysteine desulfurase: AAT17_10225.
* Mercaptopyruvate <=> L-Cysteine. L-Cysteine + 2-Oxoglutarate <=> Mercaptopyruvate + Glutamate (R00896, EC 2.6.1.1). Catalysed by aspartate aminotransferase: AAT17_04205, AAT17_05270.
* Phosphoenolpyruvate <=> Pyruvate. Nucleoside triphosphate + Pyruvate <=> NDP + Phosphoenolpyruvate (R02320, EC 2.7.1.40). Catalysed by pyruvate kinase: AAT17_06720.
* 2-Oxoglutarate <=> Succinyl-CoA. 2-Oxoglutarate + CoA + NAD+ <=> Succinyl-CoA + CO2 + NADH + H+ (R08549, EC 1.2.1.105). Catalysed by 2-oxoglutarate dehydrogenase E1 component: AAT17_06410; dihydrolipoyl dehydrogenase: AAT17_02005, AAT17_10295; 2-oxoglutarate dehydrogenase E2 component (dihydrolipoamide succinyltransferase): AAT17_06405, AAT17_09875, AAT17_10555.
* 2-Hydroxy-2,4-pentadienoate <=> 2-Hydroxy-6-oxonona-2,4-diene-1,9-dioate. 2-Hydroxy-2,4-pentadienoate + Succinate <=> 2-Hydroxy-6-oxonona-2,4-diene-1,9-dioate + H2O (R02603, EC 3.7.1.14). Catalysed by 2-hydroxy-6-oxonona-2,4-dienedioate hydrolase: AAT17_04915.
* (S)-Methylmalonate semialdehyde <=> Methylmalonate. (S)-Methylmalonate semialdehyde + NAD+ + H2O <=> Methylmalonate + NADH + H+ (R03869, EC 1.2.1.3). Catalysed by aldehyde dehydrogenase (NAD+): AAT17_00485, AAT17_04780.
* Phenylpyruvate <=> 2-Hydroxyphenylacetate. Phenylpyruvate + Oxygen <=> 2-Hydroxyphenylacetate + CO2 (R01372, EC 1.13.11.27). Catalysed by 4-hydroxyphenylpyruvate dioxygenase: AAT17_05925.
* 2-Phenylacetamide <=> Phenylacetic acid. 2-Phenylacetamide + H2O <=> Phenylacetic acid + Ammonia (R02540, EC 3.5.1.4). Catalysed by amidase: AAT17_10455.
* L-Phenylalanine <=> 2-Phenylacetamide. L-Phenylalanine + Oxygen <=> 2-Phenylacetamide + CO2 (R00698, EC 1.11.1.21). Catalysed by catalase-peroxidase: AAT17_00895, AAT17_11225.
* L-Phenylalanine <=> L-Tyrosine. Tetrahydrobiopterin + L-Phenylalanine + Oxygen <=> Dihydrobiopterin + L-Tyrosine + H2O (R01795, EC 1.14.16.1). Catalysed by phenylalanine-4-hydroxylase: AAT17_04675.
* 4-Coumaryl alcohol <=> p-Hydroxyphenyl lignin (R04007, EC 1.11.1.21). Catalysed by catalase-peroxidase: AAT17_00895, AAT17_11225.
* Coniferyl alcohol <=> Guaiacyl lignin (R02596, EC 1.11.1.21). Catalysed by catalase-peroxidase: AAT17_00895, AAT17_11225.
* Sinapyl alcohol <=> Syringyl lignin (R03919, EC 1.11.1.21). Catalysed by catalase-peroxidase: AAT17_00895, AAT17_11225.
* Itaconate <=> Itaconyl-CoA. ATP + Itaconate + CoA <=> ADP + Orthophosphate + Itaconyl-CoA (R02404, EC 6.2.1.5). Catalysed by succinyl-CoA synthetase alpha subunit: AAT17_00125; succinyl-CoA synthetase beta subunit: sucC.
* 2-Aminomuconate <=> gamma-Oxalocrotonate. 2-Aminomuconate + H2O <=> gamma-Oxalocrotonate + Ammonia (R03887, EC 3.5.99.5). Catalysed by 2-aminomuconate deaminase: AAT17_05195.
* GTP <=> Guanosine 3'-diphosphate 5'-triphosphate. ATP + GTP <=> AMP + Guanosine 3'-diphosphate 5'-triphosphate (R00429, EC 2.7.6.5). Catalysed by GTP diphosphokinase / guanosine-3',5'-bis(diphosphate) 3'-diphosphatase: AAT17_00570.
* Guanosine 3'-diphosphate 5'-triphosphate <=> Guanosine 3',5'-bis(diphosphate). Guanosine 3'-diphosphate 5'-triphosphate + H2O <=> Guanosine 3',5'-bis(diphosphate) + Orthophosphate (R03409, EC 3.6.1.11, 3.6.1.40). Catalysed by exopolyphosphatase / guanosine-5'-triphosphate,3'-diphosphate pyrophosphatase: AAT17_12665.
* Guanosine 3',5'-bis(diphosphate) <=> GDP. Guanosine 3',5'-bis(diphosphate) + H2O <=> GDP + Diphosphate (R00336, EC 3.1.7.2). Catalysed by GTP diphosphokinase / guanosine-3',5'-bis(diphosphate) 3'-diphosphatase: AAT17_00570.
* GDP <=> GTP. GTP + Pyruvate <=> GDP + Phosphoenolpyruvate (R00430, EC 2.7.1.40). Catalysed by pyruvate kinase: AAT17_06720.
* Xanthosine 5'-phosphate <=> Xanthosine. Xanthosine 5'-phosphate + H2O <=> Xanthosine + Orthophosphate (R02719, EC 3.1.3.5). Catalysed by 5'-nucleotidase: AAT17_11755; 5'/3'-nucleotidase: AAT17_09385.
* Xanthosine <=> Xanthine. Xanthosine + Orthophosphate <=> Xanthine + alpha-D-Ribose 1-phosphate (R02297, EC 2.4.2.1). Catalysed by purine-nucleoside phosphorylase: AAT17_08980.
* dGTP <=> dGMP. dGTP + H2O <=> dGMP + Diphosphate (R01855, EC 3.6.1.-). Catalysed by XTP/dITP diphosphohydrolase: AAT17_12330.
* dGTP <=> Deoxyguanosine. dGTP + H2O <=> Deoxyguanosine + Triphosphate (R01856, EC 3.1.5.1). Catalysed by dGTPase: AAT17_06230.
* Deoxyguanosine <=> dGMP. dGMP + H2O <=> Deoxyguanosine + Orthophosphate (R01968, EC 3.1.3.5). Catalysed by 5'-nucleotidase: AAT17_11755; 5'/3'-nucleotidase: AAT17_09385.
* Deoxyguanosine <=> Guanine. Deoxyguanosine + Orthophosphate <=> Guanine + 2-Deoxy-D-ribose 1-phosphate (R01969, EC 2.4.2.1). Catalysed by purine-nucleoside phosphorylase: AAT17_08980.
* Dihydrofolate <=> Folate. Dihydrofolate + NAD+ <=> Folate + NADH + H+ (R02235, EC 1.5.1.3). Catalysed by dihydrofolate reductase: AAT17_06395.
* Folate <=> Tetrahydrofolate. Tetrahydrofolate + 2 NAD+ <=> Folate + 2 NADH + 2 H+ (R00937, EC 1.5.1.3). Catalysed by dihydrofolate reductase: AAT17_06395.
* Folinic acid <=> 5,10-Methenyltetrahydrofolate. ATP + Folinic acid + H+ <=> ADP + Orthophosphate + 5,10-Methenyltetrahydrofolate (R02301, EC 6.3.3.2). Catalysed by 5-formyltetrahydrofolate cyclo-ligase: AAT17_06460.
* Tetrahydrofolate <=> 10-Formyltetrahydrofolate. L-Methionyl-tRNA + 10-Formyltetrahydrofolate <=> Tetrahydrofolate + N-Formylmethionyl-tRNA (R03940, EC 2.1.2.9). Catalysed by methionyl-tRNA formyltransferase: AAT17_00835.
* Tetrahydrofolate <=> 5,10-Methenyltetrahydrofolate. 5'-Phosphoribosylglycinamide + 5,10-Methenyltetrahydrofolate + H2O <=> 5'-Phosphoribosyl-N-formylglycinamide + Tetrahydrofolate (R04326, EC 2.1.2.2). Catalysed by phosphoribosylglycinamide formyltransferase 1: AAT17_06695.
* Folate <=> Tetrahydrofolate. Tetrahydrofolate + 2 NADP+ <=> Folate + 2 NADPH + 2 H+ (R00940, EC 1.5.1.3). Catalysed by dihydrofolate reductase: AAT17_06395.
* Dihydrofolate <=> Folate. Dihydrofolate + NADP+ <=> Folate + NADPH + H+ (R02236, EC 1.5.1.3). Catalysed by dihydrofolate reductase: AAT17_06395.
* L-Methionine <=> Methanethiol. O-Acetyl-L-homoserine + Methanethiol <=> L-Methionine + Acetate (R00651, EC 2.5.1.49). Catalysed by O-acetylhomoserine (thiol)-lyase: AAT17_05395.
* Thiosulfate <=> Sulfite. Thiosulfate + Cyanide ion <=> Sulfite + Thiocyanate (R01931, EC 2.8.1.1). Catalysed by thiosulfate sulfurtransferase: AAT17_04665.
* Adenosine <=> Adenine. Adenosine + Orthophosphate <=> Adenine + alpha-D-Ribose 1-phosphate (R01561, EC 2.4.2.1). Catalysed by purine-nucleoside phosphorylase: AAT17_08980.
* AMP <=> Adenine. AMP + Diphosphate <=> Adenine + 5-Phospho-alpha-D-ribose 1-diphosphate (R00190, EC 2.4.2.7). Catalysed by adenine phosphoribosyltransferase: AAT17_03055.
* dATP <=> dADP. dATP + Pyruvate <=> dADP + Phosphoenolpyruvate (R01138, EC 2.7.1.40). Catalysed by pyruvate kinase: AAT17_06720.
* dADP <=> dAMP. ATP + dAMP <=> ADP + dADP (R01547, EC 2.7.4.3). Catalysed by adenylate kinase: AAT17_05625.
* dAMP <=> Deoxyadenosine. dAMP + H2O <=> Deoxyadenosine + Orthophosphate (R02088, EC 3.1.3.5). Catalysed by 5'-nucleotidase: AAT17_11755; 5'/3'-nucleotidase: AAT17_09385.
* Deoxyadenosine <=> Adenine. Deoxyadenosine + Orthophosphate <=> Adenine + 2-Deoxy-D-ribose 1-phosphate (R02557, EC 2.4.2.1). Catalysed by purine-nucleoside phosphorylase: AAT17_08980.
* dAMP <=> Deoxyadenosine. ATP + Deoxyadenosine <=> ADP + dAMP (R02089, EC 2.7.1.76). Catalysed by deoxyadenosine/deoxycytidine kinase: AAT17_08080.
* L-Methionine <=> Methanethiol. L-Methionine + H2O <=> Methanethiol + Ammonia + 2-Oxobutanoate (R00654, EC 4.4.1.11). Catalysed by methionine-gamma-lyase: AAT17_08410.
* L-Methionine <=> L-Methionine S-oxide. L-Methionine + Thioredoxin disulfide + H2O <=> L-Methionine S-oxide + Thioredoxin (R02025, EC 1.8.4.14). Catalysed by L-methionine (R)-S-oxide reductase: AAT17_05100.
* Cob(I)yrinate a,c diamide <=> Adenosyl cobyrinate a,c diamide. Cob(I)yrinate a,c diamide + ATP <=> Adenosyl cobyrinate a,c diamide + Triphosphate (R05220, EC 2.5.1.17). Catalysed by cob(I)alamin adenosyltransferase: AAT17_03415.
* 1-(5'-Phosphoribosyl)-5-amino-4-imidazolecarboxamide <=> 5-Amino-4-imidazolecarboxyamide. 1-(5'-Phosphoribosyl)-5-amino-4-imidazolecarboxamide + Diphosphate <=> 5-Amino-4-imidazolecarboxyamide + 5-Phospho-alpha-D-ribose 1-diphosphate (R04378, EC 2.4.2.7). Catalysed by adenine phosphoribosyltransferase: AAT17_03055.
* Hypoxanthine <=> Deoxyinosine. Deoxyinosine + Orthophosphate <=> Hypoxanthine + 2-Deoxy-D-ribose 1-phosphate (R02748, EC 2.4.2.1). Catalysed by purine-nucleoside phosphorylase: AAT17_08980.
* Dimethylallyl diphosphate <=> tRNA containing 6-isopentenyladenosine. Dimethylallyl diphosphate + tRNA adenine <=> Diphosphate + tRNA containing 6-isopentenyladenosine (R01122, EC 2.5.1.75). Catalysed by tRNA dimethylallyltransferase: AAT17_11840.
* 3-Methyl-2-oxobutanoic acid <=> L-Valine. L-Valine + H2O + NAD+ <=> 3-Methyl-2-oxobutanoic acid + Ammonia + NADH + H+ (R01434, EC 1.4.1.9). Catalysed by leucine dehydrogenase: AAT17_10045.
* 3-Methyl-2-oxobutanoic acid <=> [Dihydrolipoyllysine-residue (2-methylpropanoyl)transferase] S-(2-methylpropanoyl)dihydrolipoyllysine. 3-Methyl-2-oxobutanoic acid + Enzyme N6-(lipoyl)lysine <=> [Dihydrolipoyllysine-residue (2-methylpropanoyl)transferase] S-(2-methylpropanoyl)dihydrolipoyllysine + CO2 (R01701, EC 1.2.4.4). Catalysed by 2-oxoisovalerate dehydrogenase E1 component: AAT17_01025, AAT17_10560.
* 2-Oxobutanoate <=> 2-(alpha-Hydroxypropyl)thiamine diphosphate. 2-Oxobutanoate + Thiamin diphosphate <=> 2-(alpha-Hydroxypropyl)thiamine diphosphate + CO2 (R10996, EC 1.2.4.4). Catalysed by 2-oxoisovalerate dehydrogenase E1 component: AAT17_01025, AAT17_10560.
* 2-(alpha-Hydroxypropyl)thiamine diphosphate <=> Enzyme N6-(S-propyldihydrolipoyl)lysine. 2-(alpha-Hydroxypropyl)thiamine diphosphate + Enzyme N6-(lipoyl)lysine <=> Enzyme N6-(S-propyldihydrolipoyl)lysine + Thiamin diphosphate (R10997, EC 1.2.4.4). Catalysed by 2-oxoisovalerate dehydrogenase E1 component: AAT17_01025, AAT17_10560.
* (S)-3-Methyl-2-oxopentanoic acid <=> L-Isoleucine. L-Isoleucine + NAD+ + H2O <=> (S)-3-Methyl-2-oxopentanoic acid + Ammonia + NADH + H+ (R02196, EC 1.4.1.9). Catalysed by leucine dehydrogenase: AAT17_10045.
* (S)-3-Methyl-2-oxopentanoic acid <=> [Dihydrolipoyllysine-residue (2-methylpropanoyl)transferase] S-(2-methylbutanoyl)dihydrolipoyllysine. (S)-3-Methyl-2-oxopentanoic acid + Enzyme N6-(lipoyl)lysine <=> [Dihydrolipoyllysine-residue (2-methylpropanoyl)transferase] S-(2-methylbutanoyl)dihydrolipoyllysine + CO2 (R04225, EC 1.2.4.4). Catalysed by 2-oxoisovalerate dehydrogenase E1 component: AAT17_01025, AAT17_10560.
* D-Fructose <=> D-Fructose 6-phosphate. ATP + D-Fructose <=> ADP + D-Fructose 6-phosphate (R00760, EC 2.7.1.4). Catalysed by fructokinase: AAT17_08855.
* D-Fructose 1-phosphate <=> Glycerone phosphate. D-Fructose 1-phosphate <=> Glycerone phosphate + D-Glyceraldehyde (R02568, EC 4.1.2.13). Catalysed by fructose-bisphosphate aldolase, class II: AAT17_05305.
* CTP <=> CMP. CTP + H2O <=> CMP + Diphosphate (R00515, EC 3.6.1.-). Catalysed by nucleoside triphosphate pyrophosphatase: AAT17_02070.
* CMP <=> Cytidine. CMP + H2O <=> Cytidine + Orthophosphate (R00511, EC 3.1.3.5). Catalysed by 5'-nucleotidase: AAT17_11755; 5'/3'-nucleotidase: AAT17_09385.
* Cytidine <=> Uridine. Cytidine + H2O <=> Uridine + Ammonia (R01878, EC 3.5.4.5). Catalysed by cytidine deaminase: AAT17_09250.
* CMP <=> Cytidine. ATP + Cytidine <=> ADP + CMP (R00513, EC 2.7.1.48). Catalysed by uridine kinase: AAT17_00665.
* CMP <=> Cytidine. UTP + Cytidine <=> UDP + CMP (R00516). Catalysed by uridine kinase: AAT17_00665.
* CMP <=> Cytidine. GTP + Cytidine <=> GDP + CMP (R00517, EC 2.7.1.48). Catalysed by uridine kinase: AAT17_00665.
* CMP <=> Cytidine. dATP + Cytidine <=> dADP + CMP (R01548). Catalysed by uridine kinase: AAT17_00665.
* CMP <=> Cytidine. dGTP + Cytidine <=> dGDP + CMP (R02091). Catalysed by uridine kinase: AAT17_00665.
* CMP <=> Cytidine. dCTP + Cytidine <=> dCDP + CMP (R02371). Catalysed by uridine kinase: AAT17_00665.
* CMP <=> Cytidine. dUTP + Cytidine <=> dUDP + CMP (R02372). Catalysed by uridine kinase: AAT17_00665.
* CDP <=> CMP. ATP + CMP <=> ADP + CDP (R00512, EC 2.7.4.25). Catalysed by CMP/dCMP kinase: AAT17_01700.
* dUMP <=> dCMP. dCMP + H2O <=> dUMP + Ammonia (R01663, EC 3.5.4.12). Catalysed by dCMP deaminase: AAT17_08945.
* L-Serine <=> Dehydroalanine. L-Serine <=> Dehydroalanine + H2O (R00590, EC 4.3.1.17). Catalysed by L-serine dehydratase: AAT17_00505.
* L-Serine <=> L-Cysteine. L-Serine + Hydrogen sulfide <=> L-Cysteine + H2O (R00891, EC 4.2.1.22). Catalysed by cystathionine beta-synthase: AAT17_00255, AAT17_09495.
* L-Serine <=> 5,10-Methylenetetrahydromethanopterin. L-Serine + 5,6,7,8-Tetrahydromethanopterin <=> 5,10-Methylenetetrahydromethanopterin + Glycine + H2O (R09099, EC 2.1.2.1). Catalysed by glycine hydroxymethyltransferase: glyA.
* Chitobiose <=> N-Acetyl-D-glucosamine. Chitobiose + H2O <=> 2 N-Acetyl-D-glucosamine (R00022, EC 3.2.1.52). Catalysed by beta-N-acetylhexosaminidase: AAT17_00610; hexosaminidase: AAT17_11740.
* Uroporphyrinogen I <=> Coproporphyrinogen I. Uroporphyrinogen I <=> Coproporphyrinogen I + 4 CO2 (R04972, EC 4.1.1.37). Catalysed by uroporphyrinogen decarboxylase: hemE.
* Protoporphyrin <=> Magnesium protoporphyrin. ATP + Protoporphyrin + Magnesium cation + H2O <=> ADP + Orthophosphate + Magnesium protoporphyrin + 2 H+ (R03877, EC 6.6.1.1). Catalysed by magnesium chelatase subunit I: AAT17_11310.
* Heme <=> Heme O. Heme + H2O + trans,trans-Farnesyl diphosphate <=> Heme O + Diphosphate (R07411, EC 2.5.1.141). Catalysed by heme o synthase: AAT17_08220.
* Heme O <=> Heme A. Heme O + H2O + 2 Acceptor <=> Heme A + 2 Reduced acceptor (R07412, EC 1.17.99.9). Catalysed by heme a synthase: AAT17_02495.
* Hydroxyproline <=> L-1-Pyrroline-3-hydroxy-5-carboxylate. Hydroxyproline + NAD+ <=> L-1-Pyrroline-3-hydroxy-5-carboxylate + NADH + H+ (R03291, EC 1.5.1.2). Catalysed by pyrroline-5-carboxylate reductase: AAT17_09455.
* Hydroxyproline <=> L-1-Pyrroline-3-hydroxy-5-carboxylate. Hydroxyproline + NADP+ <=> L-1-Pyrroline-3-hydroxy-5-carboxylate + NADPH + H+ (R03293, EC 1.5.1.2). Catalysed by pyrroline-5-carboxylate reductase: AAT17_09455.
* alpha-D-Ribose 1-phosphate <=> D-Ribose 5-phosphate (R01057, EC 5.4.2.2). Catalysed by phosphoglucomutase: AAT17_02890.
* UMP <=> UTP. UTP + H2O <=> UMP + Diphosphate (R00662, EC 3.6.1.-). Catalysed by nucleoside triphosphate pyrophosphatase: AAT17_02070.
* UMP <=> Uridine. UMP + H2O <=> Uridine + Orthophosphate (R00963, EC 3.1.3.5). Catalysed by 5'-nucleotidase: AAT17_11755; 5'/3'-nucleotidase: AAT17_09385.
* UMP <=> Uracil. UMP + Diphosphate <=> Uracil + 5-Phospho-alpha-D-ribose 1-diphosphate (R00966, EC 2.4.2.9). Catalysed by pyrimidine operon attenuation protein / uracil phosphoribosyltransferase: AAT17_02160, AAT17_12225.
* UMP <=> Uridine. UTP + Uridine <=> UDP + UMP (R00967). Catalysed by uridine kinase: AAT17_00665.
* UMP <=> Uridine. GTP + Uridine <=> GDP + UMP (R00968, EC 2.7.1.48). Catalysed by uridine kinase: AAT17_00665.
* UMP <=> Uridine. ITP + Uridine <=> IDP + UMP (R00970). Catalysed by uridine kinase: AAT17_00665.
* UMP <=> Uridine. dGTP + Uridine <=> dGDP + UMP (R01880). Catalysed by uridine kinase: AAT17_00665.
* UMP <=> Uridine. dTTP + Uridine <=> dTDP + UMP (R02097). Catalysed by uridine kinase: AAT17_00665.
* UMP <=> Uridine. dCTP + Uridine <=> dCDP + UMP (R02327). Catalysed by uridine kinase: AAT17_00665.
* UMP <=> Uridine. dUTP + Uridine <=> dUDP + UMP (R02332). Catalysed by uridine kinase: AAT17_00665.
* Thiamin diphosphate <=> Thiamin monophosphate. Thiamin diphosphate + H2O <=> Thiamin monophosphate + Orthophosphate (R00615, EC 3.6.1.-). Catalysed by ribosome biogenesis GTPase / thiamine phosphate phosphatase: AAT17_09015.
* Thiamin diphosphate <=> Thiamin triphosphate. Thiamin diphosphate + ADP <=> Thiamin triphosphate + AMP (R11319, EC 2.7.4.3). Catalysed by adenylate kinase: AAT17_05625.
* 2-Polyprenyl-6-methoxy-1,4-benzoquinone <=> 2-Polyprenyl-3-methyl-6-methoxy-1,4-benzoquinone. 2-Polyprenyl-6-methoxy-1,4-benzoquinone + S-Adenosyl-L-methionine <=> 2-Polyprenyl-3-methyl-6-methoxy-1,4-benzoquinone + S-Adenosyl-L-homocysteine (R08774). Catalysed by demethylmenaquinone methyltransferase / 2-methoxy-6-polyprenyl-1,4-benzoquinol methylase: AAT17_05285.
* meso-2,6-Diaminoheptanedioate <=> UDP-N-acetylmuramoyl-L-alanyl-gamma-D-glutamyl-meso-2,6-diaminopimelate. ATP + UDP-N-acetylmuramoyl-L-alanyl-D-glutamate + meso-2,6-Diaminoheptanedioate <=> ADP + Orthophosphate + UDP-N-acetylmuramoyl-L-alanyl-gamma-D-glutamyl-meso-2,6-diaminopimelate (R02788, EC 6.3.2.13). Catalysed by UDP-N-acetylmuramoyl-L-alanyl-D-glutamate--2,6-diaminopimelate ligase: AAT17_04890.
* UDP-N-acetylmuramoyl-L-alanyl-gamma-D-glutamyl-meso-2,6-diaminopimelate <=> UDP-N-acetylmuramoyl-L-alanyl-D-glutamyl-6-carboxy-L-lysyl-D-alanyl-D-alanine. ATP + UDP-N-acetylmuramoyl-L-alanyl-gamma-D-glutamyl-meso-2,6-diaminopimelate + D-Alanyl-D-alanine <=> ADP + Orthophosphate + UDP-N-acetylmuramoyl-L-alanyl-D-glutamyl-6-carboxy-L-lysyl-D-alanyl-D-alanine (R04617, EC 6.3.2.10). Catalysed by UDP-N-acetylmuramoyl-tripeptide--D-alanyl-D-alanine ligase: AAT17_09230.
* UDP-N-acetylmuramoyl-L-alanyl-D-glutamyl-6-carboxy-L-lysyl-D-alanyl-D-alanine <=> Undecaprenyl-diphospho-N-acetylmuramoyl-L-alanyl-D-glutamyl-meso-2,6-diaminopimeloyl-D-alanyl-D-alanine. UDP-N-acetylmuramoyl-L-alanyl-D-glutamyl-6-carboxy-L-lysyl-D-alanyl-D-alanine + di-trans,poly-cis-Undecaprenyl phosphate <=> UMP + Undecaprenyl-diphospho-N-acetylmuramoyl-L-alanyl-D-glutamyl-meso-2,6-diaminopimeloyl-D-alanyl-D-alanine (R05630, EC 2.7.8.13). Catalysed by phospho-N-acetylmuramoyl-pentapeptide-transferase: AAT17_04885.
* Undecaprenyl-diphospho-N-acetylmuramoyl-L-alanyl-D-glutamyl-meso-2,6-diaminopimeloyl-D-alanyl-D-alanine <=> Undecaprenyl-diphospho-N-acetylmuramoyl-(N-acetylglucosamine)-L-alanyl-D-glutamyl-meso-2,6-diaminopimeloyl-D-alanyl-D-alanine. Undecaprenyl-diphospho-N-acetylmuramoyl-L-alanyl-D-glutamyl-meso-2,6-diaminopimeloyl-D-alanyl-D-alanine + UDP-N-acetyl-alpha-D-glucosamine <=> Undecaprenyl-diphospho-N-acetylmuramoyl-(N-acetylglucosamine)-L-alanyl-D-glutamyl-meso-2,6-diaminopimeloyl-D-alanyl-D-alanine + UDP (R05032, EC 2.4.1.227). Catalysed by UDP-N-acetylglucosamine--N-acetylmuramyl-(pentapeptide) pyrophosphoryl-undecaprenol N-acetylglucosamine transferase: AAT17_04870.
* D-Glucuronolactone <=> D-Glucarate. D-Glucuronolactone + NAD+ + 2 H2O <=> D-Glucarate + NADH + H+ (R02957, EC 1.2.1.3). Catalysed by aldehyde dehydrogenase (NAD+): AAT17_00485, AAT17_04780.
* Indole-3-acetaldehyde <=> Indole-3-acetate. Indole-3-acetaldehyde + NAD+ + H2O <=> Indole-3-acetate + NADH + H+ (R02678, EC 1.2.1.3). Catalysed by aldehyde dehydrogenase (NAD+): AAT17_00485, AAT17_04780.
* (Indol-3-yl)acetamide <=> Indole-3-acetate. (Indol-3-yl)acetamide + H2O <=> Indole-3-acetate + Ammonia (R03096, EC 3.5.1.4). Catalysed by amidase: AAT17_10455.
* 3-Indoleacetonitrile <=> Indole-3-acetate. 3-Indoleacetonitrile + 2 H2O <=> Indole-3-acetate + Ammonia (R03093, EC 3.5.5.1). Catalysed by nitrilase: AAT17_09100.
* Phenylacetyl-CoA <=> Phenylacetic acid. Phenylacetyl-CoA + H2O <=> Phenylacetic acid + CoA (R09840, EC 3.1.2.-). Catalysed by acyl-CoA thioesterase: AAT17_10395.
* L-Formylkynurenine <=> Formylanthranilate. L-Formylkynurenine + H2O <=> Formylanthranilate + L-Alanine (R03936, EC 3.7.1.3). Catalysed by kynureninase: AAT17_05185.
* Formylanthranilate <=> Anthranilate. Formylanthranilate + H2O <=> Formate + Anthranilate (R00988, EC 3.5.1.9). Catalysed by arylformamidase: AAT17_08145.
* Anthranilate <=> L-Kynurenine. L-Kynurenine + H2O <=> Anthranilate + L-Alanine (R00987, EC 3.7.1.3). Catalysed by kynureninase: AAT17_05185.
* 3-Hydroxyanthranilate <=> Cinnavalininate. 2 3-Hydroxyanthranilate + 4 Oxygen <=> Cinnavalininate + 2 Superoxide + 2 Hydrogen peroxide + 2 H+ (R02670, EC 1.11.1.21). Catalysed by catalase-peroxidase: AAT17_00895, AAT17_11225.
* Nicotinate D-ribonucleotide <=> Nicotinate D-ribonucleoside. Nicotinate D-ribonucleotide + H2O <=> Nicotinate D-ribonucleoside + Orthophosphate (R03346, EC 3.1.3.5). Catalysed by 5'-nucleotidase: AAT17_11755; 5'/3'-nucleotidase: AAT17_09385.
* Nicotinate D-ribonucleoside <=> Nicotinate. Nicotinate D-ribonucleoside + Orthophosphate <=> Nicotinate + alpha-D-Ribose 1-phosphate + H+ (R02295, EC 2.4.2.1). Catalysed by purine-nucleoside phosphorylase: AAT17_08980.
* NAD+ <=> NADP+. ATP + NAD+ <=> ADP + NADP+ (R00104, EC 2.7.1.23). Catalysed by NAD+ kinase: ppnK (AAT17_08535).
* NAD+ <=> Nicotinamide. NAD+ + Histone N6-acetyl-L-lysine + H2O <=> Nicotinamide + Histone-L-lysine + O-Acetyl-ADP-ribose + H+ (R10633, EC 2.3.1.286). Catalysed by NAD-dependent protein deacetylase/lipoamidase: AAT17_11115.
* NAD+ <=> Nicotinamide. NAD+ + Protein N6-acetyl-L-lysine + H2O <=> Nicotinamide + Protein lysine + O-Acetyl-ADP-ribose + H+ (R10634, EC 2.3.1.286). Catalysed by NAD-dependent protein deacetylase/lipoamidase: AAT17_11115.
* dGDP <=> dGTP. dGTP + Pyruvate <=> dGDP + Phosphoenolpyruvate (R01858, EC 2.7.1.40). Catalysed by pyruvate kinase: AAT17_06720.
* dGDP <=> dGMP. ATP + dGMP <=> ADP + dGDP (R02090, EC 2.7.4.8). Catalysed by guanylate kinase: AAT17_07740.
* dCDP <=> dCMP. ATP + dCMP <=> ADP + dCDP (R01665, EC 2.7.4.25). Catalysed by CMP/dCMP kinase: AAT17_01700.
* 4-Methyl-2-oxopentanoate <=> L-Leucine. L-Leucine + H2O + NAD+ <=> 4-Methyl-2-oxopentanoate + Ammonia + NADH + H+ (R01088, EC 1.4.1.9). Catalysed by leucine dehydrogenase: AAT17_10045.
